Alanine, aspartate and glutamate metabolism in Leuconostoc kimchii (strain IMSNU 11154 / KCTC 2386 / IH25)
Subsystem of Path2Models BMID000000141436, a genome-scale metabolic model of Leuconostoc kimchii (strain IMSNU 11154 / KCTC 2386 / IH25). It holds 19 reactions and 38 genes.
The model assigns no subsystems; reactions are grouped by the KEGG pathway of their KEGG reaction, so a group may be only a fragment of its pathway. Arrows are two-way because the pipeline did not curate directions.

1. 5-phosphoribosylamine:diphosphate phospho-alpha-D-ribosyltransferase (glutamate-amidating) (MNXR55597_i), EC 2.4.2.14
   H2O + L-glutamine zwitterion + 5-phosphoribosyl diphosphate ⇌ diphosphate(3-) + 5-phosphonato-D-ribosylaminium(1-) + L-glutamate  (intracellular)
   Genes: LKI_01615 or MetaCyc_GJOL_324_MONOMER

2. hydrogen-carbonate:L-glutamine amido-ligase (ADP-forming, carbamate-phosphorylating) (MNXR33037_i), EC 6.3.5.5
   H2O + 2 ATP + L-glutamine zwitterion + bicarbonate ⇌ 2 H(+) + carbamoyl phosphate(2-) + 2 ADP + L-glutamate + phosphate  (intracellular)
   Genes: LKI_01250 or LKI_01255 or LKI_09060 or LKI_09065 or MetaCyc_GJOL_250_MONOMER or MetaCyc_GJOL_251_MONOMER or MetaCyc_GJOL_1884_MONOMER or MetaCyc_GJOL_1885_MONOMER

3. carbamoyl-phosphate:L-aspartate carbamoyltransferase (MNXR856_i), EC 2.1.3.2
   H(+) + N-carbamoyl-L-aspartate(2-) + phosphate ⇌ carbamoyl phosphate(2-) + L-aspartate(1-)  (intracellular)
   Genes: LKI_01265 or MetaCyc_GJOL_253_MONOMER

4. IMP:L-aspartate ligase (GDP-forming) (MNXR54990_i), EC 6.3.4.4
   H(+) + IMP(2-) + L-aspartate(1-) + GTP ⇌ 2 H(+) + GDP(2-) + N(6)-(1,2-dicarboxylatoethyl)-AMP(4-) + phosphate  (intracellular)
   Genes: LKI_08210 or MetaCyc_GJOL_1714_MONOMER

5. N6-(1,2-dicarboxyethyl)AMP AMP-lyase (fumarate-forming) (MNXR514_i), EC 4.3.2.2
   AMP + fumarate(2-) ⇌ N(6)-(1,2-dicarboxylatoethyl)-AMP(4-)  (intracellular)
   Genes: LKI_01570 or LKI_02215 or MetaCyc_GJOL_315_MONOMER

6. L-Asparagine amidohydrolase (MNXR842_i), EC 3.5.1.1, 3.5.1.38, 3.5.5.4
   NH4(+) + L-aspartate(1-) ⇌ L-asparagine zwitterion + H2O  (intracellular)
   Genes: LKI_09885 or MetaCyc_GJOL_2052_MONOMER

7. L-aspartate:ammonia ligase (AMP-forming) (MNXR844_i), EC 6.3.1.1, 6.3.5.4
   H(+) + diphosphate(3-) + AMP + L-asparagine zwitterion ⇌ NH4(+) + ATP + L-aspartate(1-)  (intracellular)
   Genes: LKI_09885

8. L-Citrulline:L-aspartate ligase (AMP-forming) (MNXR783_i), EC 6.3.4.5
   H(+) + diphosphate(3-) + AMP + (N(omega)-L-arginino)succinate(1-) ⇌ L-citrulline zwitterion + ATP + L-aspartate(1-)  (intracellular)
   Genes: LKI_08760 or MetaCyc_GJOL_1824_MONOMER

9. L-Aspartate ammonia-lyase (MNXR869_i), EC 3.5.1.38, 4.3.1.1
   NH4(+) + fumarate(2-) ⇌ L-aspartate(1-)  (intracellular)
   Genes: LKI_04295 or MetaCyc_GJOL_869_MONOMER

10. L-aspartate:L-glutamine amido-ligase (AMP-forming) (MNXR33036_i), EC 6.3.5.4
   H2O + ATP + L-glutamine zwitterion + L-aspartate(1-) ⇌ H(+) + diphosphate(3-) + AMP + L-asparagine zwitterion + L-glutamate  (intracellular)
   Genes: LKI_09885

11. 4-aminobutanoate:2-oxoglutarate aminotransferase (MNXR30569_i), EC 2.6.1.19
   4-oxobutanoate + L-glutamate ⇌ 4-aminobutanoate + 2-oxoglutarate  (intracellular)
   Genes: LKI_02690 or MetaCyc_GJOL_541_MONOMER

12. 4-aminobutyrate transaminase (pyruvate dependent) (MNXR22781_i), EC 2.6.1.-, 2.6.1.96
   4-oxobutanoate + L-alanine zwitterion ⇌ 4-aminobutanoate + pyruvate  (intracellular)
   Genes: LKI_02690

13. L-Aspartate:2-oxoglutarate aminotransferase (MNXR32641_i), EC 2.6.1.1
   oxaloacetate + L-glutamate ⇌ 2-oxoglutarate + L-aspartate(1-)  (intracellular)
   Genes: MetaCyc_GJOL_65_MONOMER or MetaCyc_GJOL_282_MONOMER

14. L-Glutamate:ammonia ligase (ADP-forming) (MNXR32767_i), EC 6.3.1.2
   H(+) + L-glutamine zwitterion + ADP + phosphate ⇌ NH4(+) + ATP + L-glutamate  (intracellular)
   Genes: LKI_09005 or MetaCyc_GJOL_1872_MONOMER or MetaCyc_GJOL_1873_MONOMER

15. L-glutamine:D-fructose-6-phosphate isomerase (deaminating) (MNXR37162_i), EC 2.6.1.16
   L-glutamine zwitterion + beta-D-fructofuranose 6-phosphate(2-) ⇌ 2-ammonio-2-deoxy-D-glucopyranose 6-phosphate(1-) + L-glutamate  (intracellular)
   Genes: LKI_01510 or LKI_04890 or LKI_04980 or MetaCyc_GJOL_302_MONOMER

16. L-Glutamine amidohydrolase (MNXR32746_i), EC 1.4.1.13, 1.4.7.1, 3.5.1.2, 3.5.1.38, 4.3.3.6, 6.3.5.4, 6.3.5.5
   H2O + L-glutamine zwitterion ⇌ NH4(+) + L-glutamate  (intracellular)
   Genes: LKI_09005 or MetaCyc_GJOL_250_MONOMER or MetaCyc_GJOL_251_MONOMER or MetaCyc_GJOL_1884_MONOMER or MetaCyc_GJOL_1885_MONOMER

17. 2-(Nomega-L-arginino)succinate arginine-lyase (fumarate-forming) (MNXR782_i), EC 4.3.2.1
   L-argininium(1+) + fumarate(2-) ⇌ (N(omega)-L-arginino)succinate(1-)  (intracellular)
   Genes: LKI_08765 or MetaCyc_GJOL_1825_MONOMER

18. Succinate-semialdehyde:NAD+ oxidoreductase (MNXR4909_i), EC 1.2.1.16, 1.2.1.24
   2 H(+) + NADH(2-) + succinate(2-) ⇌ 4-oxobutanoate + H2O + NAD(+)  (intracellular)
   Genes: LKI_08010

19. Succinate-semialdehyde:NADP+ oxidoreductase (MNXR4910_i), EC 1.2.1.16, 1.2.1.79
   2 H(+) + succinate(2-) + NADPH ⇌ 4-oxobutanoate + H2O + NADP(+)  (intracellular)
   Genes: LKI_08010 or MetaCyc_GJOL_1674_MONOMER